Beta-alanine metabolism in Homo sapiens
Subsystem of blankName (QuantitativeBiology/ai-hackathon-humangem), a genome-scale metabolic model of Homo sapiens. It holds 16 reactions and 20 genes.

- H2O + O2 + spermine => 3-amino-propanal + H2O2 + spermidine in the cytosol. spermidine:oxygen oxidoreductase (spermidine-forming) (EC 1.5.3.17), encoded by SMOX. Rhea 25804; KEGG R09076.
- 3-amino-propanal + H2O + NADP+ => beta-alanine + 2 H+ + NADPH in the cytosol. MAR04079 (EC 1.2.1.3), encoded by ALDH3A2 or ALDH2 or ALDH1B1 or ALDH9A1 or ALDH7A1.
- ATP + beta-alanine + histidine => AMP + carnosine + H+ + PPi in the cytosol. L-histidine:beta-alanine ligase (ADP-forming) (EC 6.3.2.11), encoded by CARNS1. PMID 448355, 487087. Rhea 19297; KEGG R01164; MetaNetX MNXR105319, MNXR106848.
- carnosine + H2O => beta-alanine + histidine in the cytosol. Nalpha-(beta-alanyl)-L-histidine hydrolase (EC 3.4.13.3, 3.4.13.20), encoded by CNDP2 or CNDP1. PMID 2334521, 4026801. Rhea 59360; KEGG R01166; MetaNetX MNXR100638, MNXR106849.
- 3-amino-propanal + H2O + NAD+ => beta-alanine + 2 H+ + NADH in the cytosol. MAR07993 (EC 1.2.1.3), encoded by ALDH3A2 or ALDH2 or ALDH1B1 or ALDH9A1 or ALDH7A1. MetaNetX MNXR95891.
- H2O + O2 + spermidine => 1,3-diaminopropane + 4-aminobutanal + H2O2 in the cytosol. spermidine:(acceptor) oxidoreductase, no gene assigned. Rhea 25820; KEGG R01914; MetaNetX MNXR104481.
- 1,3-diaminopropane + H2O + O2 => 3-amino-propanal + H+ + H2O2 + NH3 in the cytosol. MAR07992 (EC 1.4.3.6, 1.4.3.21, 1.4.3.22), encoded by AOC1 or AOC3 or AOC2. PMID 15035803, 8920635, 9653080. MetaNetX MNXR94687.
- 4-aminobutanal + H2O + NAD+ => 4-aminobutyrate + 2 H+ + NADH in the cytosol. 4-aminobutanal:NAD+ 1-oxidoreductase (EC 1.2.1.19), encoded by ALDH9A1. Rhea 19105; KEGG R02549; MetaNetX MNXR95191.
- aspartate + H+ => beta-alanine + CO2 in the cytosol. L-aspartate 1-carboxy-lyase (beta-alanine-forming) (EC 4.1.1.11, 4.1.1.15), encoded by GAD1 or GAD2. PMID 10411630, 12887686, 1516767, 2878977, 6387051, 6707648. Rhea 19497; KEGG R00489; MetaNetX MNXR96077.
- 3-oxopropanoate + glutamate <=> AKG + beta-alanine in the mitochondria. beta-alanine:2-oxoglutarate aminotransferase (EC 2.6.1.55, 2.6.1.19), encoded by ABAT. PMID 10447691, 23842, 3113494, 3132542, 4154214, 4719123, 7851425. Rhea 30699; KEGG R00908; MetaNetX MNXR95862.
- 3-ureidopropionate + H+ + H2O => beta-alanine + CO2 + NH3 in the cytosol. 3-ureidopropanoate amidohydrolase (EC 3.5.1.6), encoded by UPB1. PMID 10542323, 15638804, 3678231. Rhea 11184; KEGG R00905; MetaNetX MNXR96347.
- 4-aminobutanal + H2O + NAD+ => 4-aminobutyrate + 2 H+ + NADH in the mitochondria. 4-aminobutanal:NAD+ 1-oxidoreductase (EC 1.2.1.3, 1.2.1.19), encoded by ALDH3A2 or ALDH2 or ALDH1B1 or ALDH9A1 or ALDH7A1. PMID 2925663, 8155713, 8269919, 8786138, 9417993. Rhea 19105; KEGG R02549; MetaNetX MNXR95191.
- acrylyl-CoA + H2O <=> 3-hydroxypropionyl-CoA in the mitochondria. 3-Hydroxypropionyl-CoA hydro-lyase (EC 4.2.1.17), encoded by ECHS1. PMID 10671535. Rhea 26518; KEGG R03045; MetaNetX MNXR100691.
- H2O + 3-hydroxypropionyl-CoA => CoA + H+ + hydracrylate in the cytosol. 3-Hydroxyisobutyryl-Coenzyme A Hydrolase (EC 3.1.2.4), encoded by HIBCH. PMID 8824301. MetaNetX MNXR94900.
- H2O + NAD+ + 3-amino-propanal => beta-alanine + 2 H+ + NADH in the mitochondria. Beta-Aminopropion Aldehyde:NAD+ Oxidoreductase, Mitochondrial (EC 1.5.1.12), encoded by ALDH2 or ALDH1B1 or ALDH4A1. MetaNetX MNXR95891.
- H2O + acrylyl-CoA => 3-hydroxypropionyl-CoA in the peroxisome. Propenoyl Coenzyme A Hydrolase, Peroxisomal (EC 4.2.1.17), encoded by EHHADH. PMID 8188243. MetaNetX MNXR100691.